Valine, leucine and isoleucine degradation in Campylobacter coli 15-537360
Subsystem of 1358410.3 (emmamglass/PATHGENN), a genome-scale metabolic model of Campylobacter coli 15-537360. It holds 7 reactions and 2 genes.
The model file names no subsystems; reactions are grouped by the subsystem or pathway that their identifiers have in BiGG, VMH, KEGG or MetaCyc, so a group may be only a fragment of its pathway.
Identifiers like ccc:G157_07400 are KEGG genes, often of other species, which seem to stand in for this genome's matching genes.

reaction | equation | compartment | EC | gene rule | PMID
Valine Transaminase | L-Valine + 2-Oxoglutarate ⇌ L-Glutamate + 3-Methyl-2-oxobutanoate | cytosol | 2.6.1.42, 2.6.1.6 | ccc:G157_07400 | -
Isoleucine Transaminase | L-Isoleucine + 2-Oxoglutarate ⇌ L-Glutamate + 3MOP | cytosol | 2.6.1.42 | ccc:G157_07400 | -
BRANCHED-CHAINAMINOTRANSFERLEU-RXN | L-Leucine + 2-Oxoglutarate ⇌ L-Glutamate + 4MOP | cytosol | 2.6.1.42, 2.6.1.6, 2.6.1.67 | ccc:G157_07400 | -
3-methyl-2-oxobutanoate dehydrogenase, 4-Methyl-2-oxopentanoate transforming | TPP + 4MOP + H+ ⇌ 3-Methyl-1-hydroxybutyl-TPP + CO2 | cytosol | 1.2.4.4 | sta:STHERM_c19760 | -
3-methyl-2-oxobutanoate dehydrogenase, 3-Methyl-2-oxopentanoate transforming | 3MOP + TPP + H+ ⇌ 2-Methyl-1-hydroxybutyl-TPP + CO2 | cytosol | 1.2.4.4 | sta:STHERM_c19760 | -
3-methyl-2-oxobutanoate dehydrogenase | TPP + H+ + 3-Methyl-2-oxobutanoate ⇌ CO2 + 2-Methyl-1-hydroxypropyl-TPP | cytosol | 1.2.4.4 | sta:STHERM_c19760 | -
3-methyl-2-oxobutanoate dehydrogenase, 2-Methyl-1-hydroxypropyl-ThPP transforming | 2-Methyl-1-hydroxypropyl-TPP + Lipoamide ⇌ TPP + S-(2-Methylpropionyl)-dihydrolipoamide | cytosol | 1.2.4.4 | sta:STHERM_c19760 | -

Genes: sta:STHERM_c19760, ccc:G157_07400